Genome-scale model of Yarrowia lipolytica W29 (yhong075-sketch/iyali26_gem): Lysine biosynthesis
Organism: Yarrowia lipolytica
9 reactions and 10 genes.

- 2-oxoadipic acid + L-glutamate + 2 H+_p+1 <=> 2-oxoglutarate + L-2-aminoadipate in the cytoplasm. 2-aminoadipate transaminase (EC 2.6.1.39, 2.6.1.57), encoded by COBRAProtein18 or YALI1_E24922g or YALI1_E34072g. Rhea 12601, 12602; KEGG R01939; MetaNetX MNXR95160.
- H2O + NAD + L-saccharopine + H+_p+1 <=> 2-oxoglutarate + NADH + L-lysine in the cytoplasm. saccharopine dehydrogenase (NAD, L-lysine forming) (EC 1.5.1.7), encoded by COBRAProtein615. Rhea 12440, 12441; KEGG R00715; MetaNetX MNXR188816.
- H+_p+1 + NADPH + L-2-aminoadipate <=> H2O + NADP(+)_C21H28N7O17P3 + L-allysine in the cytoplasm. L-aminoadipate-semialdehyde dehydrogenase (NADPH) (EC 1.2.1.31), encoded by COBRAProtein463 and COBRAProtein464. Rhea 12304, 12305; KEGG R03103; MetaNetX MNXR148006.
- H+_p+1 + NADPH + L-glutamate + L-allysine <=> H2O + NADP(+)_C21H28N7O17P3 + L-saccharopine in the cytoplasm. saccharopine dehydrogenase (NADP, L-glutamate forming) (EC 1.5.1.10), encoded by YALI1_D29481g. Rhea 10020, 10021; KEGG R02315; MetaNetX MNXR146359.
- acetyl-CoA + 2-oxoglutarate + H2O => CoA + homocitrate in the nucleus. homocitrate synthase (EC 2.3.3.14), encoded by COBRAProtein421. MetaNetX MNXR198477.
- H2O + acetyl-CoA + 2-oxoglutarate => CoA + homocitrate in the mitochondria. homocitrate synthase (EC 2.3.3.14), encoded by COBRAProtein421. MetaNetX MNXR198477.
- homocitrate <=> H2O + but-1-ene-1,2,4-tricarboxylic acid + 3 H+_p+1 in the mitochondria. 2-methylcitrate dehydratase (EC 4.2.1.114, 4.2.1.36), encoded by COBRAProtein33. Rhea 57496, 57497; MetaNetX MNXR145545.
- H2O + but-1-ene-1,2,4-tricarboxylic acid + 3 H+_p+1 <=> homoisocitrate in the mitochondria. homoacontinate hydratase (EC 4.2.1.36), encoded by COBRAProtein33. Rhea 15485, 15486; KEGG R04371; MetaNetX MNXR100552.
- NAD + homoisocitrate => 2 H+_p+1 + NADH + CO2 + 2-oxoadipic acid in the mitochondria. homoisocitrate dehydrogenase (EC 1.1.1.87), encoded by YALI1_D13238g. KEGG R04862; MetaNetX MNXR100637.

Genes: COBRAProtein18, YALI1_E24922g, YALI1_E34072g, COBRAProtein33, COBRAProtein421, YALI1_D13238g, COBRAProtein615, YALI1_D29481g, COBRAProtein463, COBRAProtein464